purine ribonucleosides degradation in Dorea formicigenerans ATCC 27755
Subsystem of Generated by homology with MetaCyc database (JunGeng/Microbiota-D3), a genome-scale metabolic model of Dorea formicigenerans ATCC 27755. It holds 5 reactions and 3 genes.

reaction | equation | compartment | EC | gene rule | PMID
guanosine phosphorylase | guanosine + phosphate <=> guanine + alpha-D-ribose-1-phosphate | system | 2.4.2.15, 2.4.2.1 | deoD [WP_005331146.1] | -
inosine phosphorylase | inosine + phosphate <=> hypoxanthine + alpha-D-ribose-1-phosphate | system | 2.4.2.1 | deoD [WP_005331146.1] | 11337031
adenosine phosphorylase | adenosine + phosphate <=> adenine + alpha-D-ribose-1-phosphate | system | 2.4.2.1 | deoD [WP_005331146.1] | -
phosphodeoxyribomutase;alpha-D-ribose 1,5-phosphomutase | alpha-D-ribose-1-phosphate <=> ribose-5-phosphate | system | 5.4.2.7 | NQ560_RS00535 [WP_005331859.1] | -
adenosine deaminase | adenosine + H+ + H2O => ammonium + inosine | system | 3.5.4.4 | add [WP_005335574.1] | -

Genes: deoD, add, NQ560_RS00535